One subsystem of Path2Models BMID000000141416, a genome-scale metabolic model of Enterococcus faecalis (strain ATCC 700802 / V583): 4 reactions and 7 genes.
The model assigns no subsystems; reactions are grouped by the KEGG pathway of their KEGG reaction, so a group may be only a fragment of its pathway. Arrows are two-way because the pipeline did not curate directions.

1. acetyl-CoA:phosphate acetyltransferase, EC 2.3.1.8
   CoA + acetyl phosphate(2-) <-> acetyl-CoA(4-) + phosphate  (intracellular)
   Genes: EF0949 or MetaCyc_GHI1_926_MONOMER
   KEGG R00230

2. ATP:acetate phosphotransferase, EC 2.7.2.1, 2.7.2.15
   acetyl phosphate(2-) + ADP <-> acetate + ATP  (intracellular)
   Genes: EF1983 or MetaCyc_GHI1_1944_MONOMER
   KEGG R00315

3. L-glutamate:NAD+ oxidoreductase (deaminating), EC 1.4.1.2, 1.4.1.3, 1.4.1.4
   H2O + NAD(+) + L-glutamate <-> H(+) + NADH(2-) + NH4(+) + 2-oxoglutarate  (intracellular)
   Genes: EF1415 or EF2560
   KEGG R00243

4. L-Alanine:NAD+ oxidoreductase (deaminating), EC 1.4.1.1
   H2O + L-alanine zwitterion + NAD(+) <-> H(+) + NADH(2-) + NH4(+) + pyruvate  (intracellular)
   Genes: EF1314
   KEGG R00396

Subsystem: Taurine and hypotaurine metabolism